2702.148 (emmamglass/bacterialvaginosis_interactions): Exchange and demand reactions
Organism: Gardnerella vaginalis
104 reactions.

Boundary reactions, extracellular, both ways: L-ala-L-leu; 5-Methyltetrahydrofolate; Selenocysteine; Farnesylfarnesylgeraniol; Supraene; K+; UDP-N-acetylglucosamine; Mn2+; Dethiobiotin; Malonyl-CoA; Ca2+; L-alanine-D-glutamate-meso-2,6-diaminoheptanedioate-D-alanine; Celloheptaose; Acetyl-ACP; Sphinganine 1-phosphate; Tetrathionate; L-Prolinylglycine; Ala-Ala; FADH2; L-ala-L-his; 3-Methyl-2-oxobutanoate; hexadecanoyl-acp; Catechol; dAMP; Cl-; L-ala-L-gln; fe3; L-met-L-ala; tetracosanoate; Oxaloacetate; Co3+; fructoselysine; Citrate; Tetradecenoyl-CoA; Selenite; Na+; Mg; 3MOP; TPP; Farnesyldiphosphate; H+; methymenaquinol 7; Sulfite; H2O; L-Alanine; L-Arginine; L-Asparagine; L-Aspartate; L-Cysteine; L-Glutamine; L-Glutamate; Glycine; L-Histidine; L-Isoleucine; L-Leucine; L-Lysine; L-Methionine; L-Phenylalanine; L-Proline; L-Serine; L-Threonine; L-Tryptophan; L-Tyrosine; L-Valine; D-Glucose; Co2+; Fe2+; 4MOP; Putrescine; Succinate; PACT; Niacin; LL-2,6-Diaminopimelate; Citrulline; Prephenate; 4-Hydroxybutanoate; Cadaverine; 2-Hydroxybutyrate; 5-10-Methylenetetrahydrofolate; Galactose; Dephospho-CoA; Quinolinate; Sarcosine; Dihydropteroate; N-Acetyl-D-glucosamine1-phosphate; Phenylpropanoate; N-Acetylputrescine; NH3; Phosphopantetheine; Pantoate; FAD; 2-Dehydropantoate; L-Malate; O2; Sulfate; Selenate; 6-hydroxymethyl dihydropterin; N2.

Boundary reactions, cytosol, leaves the system: Biomass.

Boundary reactions, extracellular, leaves the system: 2-Oxoglutarate; Phosphate; Fumarate; (E)-Cinnamate; 1,3-Bisphospho-D-glycerate.